Vitamin B12 metabolism in Streptococcus agalactiae GB00867
Subsystem of AGORA2 Streptococcus agalactiae GB00867, a genome-scale metabolic model of Streptococcus agalactiae GB00867, version 2.01. It holds 10 reactions.

1. Cobinamide adenyltransferase (CBIAT), EC 2.5.1.17
   ATP + Cobinamide + H+ ⇌ Adenosyl cobinamide + triphosphate(5-)  (cytosol)

2. Adenosyl cobinamide kinase (ADOCBIK), EC 2.7.1.156
   Adenosyl cobinamide + ATP → Adenosyl cobinamide phosphate + ADP + H+  (cytosol)

3. Adenosyl cobinamide phosphate guanyltransferase (ACBIPGT), EC 2.7.1.156
   Adenosyl cobinamide phosphate + GTP + H+ → Adenosine-GDP-cobinamide + Diphosphate  (cytosol)

4. Adenosylcobalamin 5-phosphate synthase (ADOCBLS), EC 3.1.3.73
   Adenosine-GDP-cobinamide + N1-(alpha-D-ribosyl)-5,6-dimethylbenzimidazole → Adenosylcobalamin + GMP + H+  (cytosol)

5. Oxygen Independent coproporphyrinogen-III oxidase (CPPPGO2), EC 1.3.99.22
   2 S-Adenosyl-L-methionine + Coproporphyrinogen III → 2 CO2 + 2 5-Deoxyadenosine + 2 L-methionine + Protoporphyrinogen IX  (cytosol)

6. protoporphyrinogen oxidase (anaerobic) (PPPGO3), EC 1.3.3.4
   3 Fumarate + Protoporphyrinogen IX → Protoporphyrin + 3 Succinate  (cytosol)

7. alpha-ribazole 5-phosphate phosphatase (RZ5PP), EC 3.1.3.-
   N1-(5-Phospho-alpha-D-ribosyl)-5,6-dimethylbenzimidazole + H2O → phosphate + N1-(alpha-D-ribosyl)-5,6-dimethylbenzimidazole  (cytosol)

8. uroporphyrinogen methyltransferase (UPP3MT), EC 2.1.1.107
   2 S-Adenosyl-L-methionine + Uroporphyrinogen III → 2 S-Adenosyl-L-homocysteine + dihydrosirohydrochlorin + H+  (cytosol)

9. sirohydrochlorin dehydrogenase (NAD) (SHCHD2), EC 1.3.1.76, 2.1.1.107
   dihydrosirohydrochlorin + NAD+ → H+ + NADH + sirohydrochlorin  (cytosol)

10. sirohydrochlorin ferrochelatase (SHCHF), EC 2.1.1.107, 1.3.1.76, 4.99.1.4
   Fe2+ + sirohydrochlorin → 3 H+ + Siroheme  (cytosol)